One subsystem of GEM_ADVE_OB3b_pMMO_RA (junwony/OB3b_GEM), a genome-scale metabolic model of an organism or community that the file does not name: 3 reactions and 3 genes.
The model file names no subsystems; reactions are grouped by the subsystem or pathway that their identifiers have in BiGG, VMH, KEGG or MetaCyc, so a group may be only a fragment of its pathway.

1. Undecaprenyl-diphosphate phosphohydrolase, EC 3.6.1.27
   H2O + Bactoprenyl diphosphate -> Phosphate + 2 H+ + Undecaprenylphosphate  (cytosol)
   Genes: ADVE02_v2_14269
   Rhea 28097, 28095; KEGG R05627; MetaNetX MNXR109723, MNXR134586

2. UDP-N-acetylmuramoyl-L-alanyl-gamma-D-glutamyl-meso-2,6-diaminopimeloyl-D-alanyl-D-alanine:undecaprenyl-phosphate phospho-N-acetylmuramoyl-pentapeptide-transferase, EC 2.7.8.13
   Undecaprenylphosphate + UDP-N-acetylmuramoyl-L-alanyl-D-glutamyl-6-carboxy-L-lysyl-D-alanyl- D-alanine <-> UMP + Undecaprenyl-diphospho-N-acetylmuramoyl-L-alanyl-D-glutamyl-meso-2-6-diaminopimeloyl-D-alanyl-D-alanine  (cytosol)
   Genes: ADVE02_v2_12777
   Rhea 28389, 28387; KEGG R05630; MetaNetX MNXR142080, MNXR139385

3. UDP-N-acetyl-D-glucosamine:undecaprenyl-diphospho-N-acetylmuramoyl-L-alanyl-gamma-D-glutamyl-meso-2,6-diaminopimeloyl-D-alanyl-D-alanine 4-beta-N-acetylglucosaminlytransferase, EC 2.4.1.227
   UDP-N-acetylglucosamine + Undecaprenyl-diphospho-N-acetylmuramoyl-L-alanyl-D-glutamyl-meso-2-6-diaminopimeloyl-D-alanyl-D-alanine <-> UDP + Undecaprenyl-diphospho-N-acetylmuramoyl--N-acetylglucosamine-L-ala-D-glu-meso-2-6-diaminopimeloyl-D-ala-D-ala  (cytosol)
   Genes: ADVE02_v2_12774
   Rhea 31230; KEGG R05032; MetaNetX MNXR139325, MNXR105037

Genes: ADVE02_v2_12774, ADVE02_v2_12777, ADVE02_v2_14269

Subsystem: Peptidoglycan biosynthesis